Glycerolipid metabolism in Thermobifida fusca (strain YX)
Subsystem of Path2Models BMID000000141167, a genome-scale metabolic model of Thermobifida fusca (strain YX). It holds 14 reactions and 19 genes.
The model assigns no subsystems; reactions are grouped by the KEGG pathway of their KEGG reaction, so a group may be only a fragment of its pathway. Arrows are two-way because the pipeline did not curate directions.

- H(+) + 3-phospho-D-glycerate + ADP ⇌ D-glycerate + ATP in the intracellular. ATP:(R)-glycerate 3-phosphotransferase (EC 2.7.1.31), encoded by TFU_RS05045 [Tfu_1010] or MetaCyc_GI42_1028_MONOMER.
- H2O + D-glyceraldehyde + NAD(+) ⇌ 2 H(+) + NADH(2-) + D-glycerate in the intracellular. D-Glyceraldehyde:NAD+ oxidoreductase (EC 1.2.1.3), encoded by TFU_RS03705 [Tfu_0744] or TFU_RS12885 [Tfu_2590] or MetaCyc_GI42_2622_MONOMER.
- H(+) + NADH(2-) + glycerone ⇌ NAD(+) + alditol in the intracellular. glycerol:NAD+ 2-oxidoreductase (EC 1.1.1.1, 1.1.1.14, 1.1.1.287, 1.1.1.6, 1.1.99.22), encoded by TFU_RS13930 [Tfu_2801] or MetaCyc_GI42_2839_MONOMER.
- H(+) + sn-glycerol 3-phosphate(2-) + ADP ⇌ ATP + alditol in the intracellular. ATP:glycerol 3-phosphotransferase (EC 2.7.1.30), encoded by glpK [Tfu_0787] or MetaCyc_GI42_803_MONOMER.
- H(+) + glycerone + NADPH ⇌ NADP(+) + alditol in the intracellular. glycerol:NADP+ 2-oxidoreductase (glycerone-forming) (EC 1.1.1.-, 1.1.1.156), encoded by TFU_RS13930 [Tfu_2801].
- H2O + sn-glycerol 3-phosphate(2-) ⇌ alditol + phosphate in the intracellular. sn-glycerol-3-phosphate phosphohydrolase (EC 3.1.3.21), encoded by glpK [Tfu_0787].
- H2O + a monoacylglycerol ⇌ H(+) + fatty acid anion + alditol in the intracellular. 1-acylglycerol acylhydrolase (EC 3.1.1.23, 3.1.1.79), no gene assigned.
- H2O + a triacylglycerol ⇌ H(+) + 1,2-diacyl-sn-glycerol + fatty acid anion in the intracellular. triacylglycerol acylhydrolase (EC 3.1.1.3, 3.1.1.34, 3.1.1.79), encoded by TFU_RS04400 [Tfu_0882] or TFU_RS04405 [Tfu_0883] or MetaCyc_GI42_900_MONOMER or MetaCyc_GI42_901_MONOMER.
- H2O + 1,2-diacyl-sn-glycerol ⇌ H(+) + a monoacylglycerol + fatty acid anion in the intracellular. 1,2-diacyl-sn-glycerol acylhydrolase (EC 3.1.1.-, 3.1.1.3, 3.1.1.79), encoded by TFU_RS04400 [Tfu_0882] or TFU_RS04405 [Tfu_0883].
- CoA + a triacylglycerol ⇌ acyl-CoA + 1,2-diacyl-sn-glycerol in the intracellular. acyl-CoA:1,2-diacyl-sn-glycerol O-acyltransferase (EC 2.3.1.20), encoded by TFU_RS04400 [Tfu_0882] or TFU_RS04405 [Tfu_0883].
- H(+) + a 1,2-diacylglycerol-3-phosphate + ADP ⇌ ATP + 1,2-diacyl-sn-glycerol in the intracellular. ATP:1,2-diacylglycerol 3-phosphotransferase (EC 2.7.1.107), encoded by MetaCyc_GI42_570_MONOMER.
- a 1,2-diacylglycerol-3-phosphate + CoA ⇌ 1-acyl-sn-glycerol 3-phosphate + acyl-CoA in the intracellular. acyl-CoA:1-acyl-sn-glycerol-3-phosphate 2-O-acyltransferase (EC 2.3.1.51), encoded by TFU_RS05175 [Tfu_1036] or TFU_RS07030 [Tfu_1417].
- CoA + 1-acyl-sn-glycerol 3-phosphate ⇌ acyl-CoA + sn-glycerol 3-phosphate(2-) in the intracellular. acyl-CoA:sn-glycerol-3-phosphate 1-O-acyltransferase (EC 2.3.1.15), encoded by plsX [Tfu_0271].
- H(+) + ADP + glycerone phosphate ⇌ ATP + glycerone in the intracellular. ATP:glycerone phosphotransferase (EC 2.7.1.29), encoded by TFU_RS08450 [Tfu_1716] or MetaCyc_GI42_1720_MONOMER.